One subsystem of EMBL GEMs Lactobacillus antri DSM 16041, a genome-scale metabolic model of Lactobacillus antri DSM 16041: 6 reactions and 2 genes.
The model file names no subsystems; reactions are grouped by the subsystem or pathway that their identifiers have in BiGG, VMH, KEGG or MetaCyc, so a group may be only a fragment of its pathway.

- 3-Dehydroshikimate → H2O + 3,4-Dihydroxybenzoate in the cytosol. Dehydroshikimate dehydratase (EC 4.2.1.118), no gene assigned.
- O2 + 3,4-Dihydroxybenzoate → 2 H+ + Cis,cis-Butadiene-1,2,4-tricarboxylate in the cytosol. Protocatechuate 3 4 dioxygenase (EC 1.13.11.3), no gene assigned.
- H+ + Cis,cis-Butadiene-1,2,4-tricarboxylate → 4-Carboxymuconolactone in the cytosol. MUCCY kt (EC 5.5.1.2), no gene assigned.
- H+ + 4-Carboxymuconolactone → CO2 + 5-Oxo-4,5-dihydrofuran-2-acetate in the cytosol. 4CMLCL kt (EC 4.1.1.44), encoded by WP_007123090.1.
- H2O + 5-Oxo-4,5-dihydrofuran-2-acetate → H+ + 3-Oxoadipate in the cytosol. 3-oxoadipate enol-lactone hydrolase (EC 3.1.1.24), encoded by WP_040459072.1.
- Succinyl-CoA + 3-Oxoadipate → 3-Oxoadipyl-CoA + Succinate in the cytosol. 3-oxoadipate CoA-transferase (EC 2.8.3.6), no gene assigned.

Genes: WP_007123090.1, WP_040459072.1

Subsystem: Aromatic Compounds Degradation, B Ketoadipate pathway